KBase model GCF_000015665.1: Valine, leucine and isoleucine degradation
Organism: Prochlorococcus marinus str. MIT 9515
5 reactions and 2 genes.
The model file names no subsystems; reactions are grouped by the subsystem or pathway that their identifiers have in BiGG, VMH, KEGG or MetaCyc, so a group may be only a fragment of its pathway.

1. L-Isoleucine:2-oxoglutarate aminotransferase (rxn01575_c0), EC 2.6.1.42
   2-Oxoglutarate + L-Isoleucine <=> L-Glutamate + 3MOP  (cytosol)
   Genes: P9515_RS04670

2. L-Valine:2-oxoglutarate aminotransferase (rxn00903_c0), EC 2.6.1.42, 2.6.1.6
   2-Oxoglutarate + L-Valine <=> L-Glutamate + 3-Methyl-2-oxobutanoate  (cytosol)
   Genes: P9515_RS04670

3. L-Leucine:2-oxoglutarate aminotransferase (rxn00806_c0), EC 2.6.1.42, 2.6.1.6, 2.6.1.67
   2-Oxoglutarate + L-Leucine <=> L-Glutamate + 4MOP  (cytosol)
   Genes: P9515_RS04670

4. L-leucine:NAD+ oxidoreductase(deaminating) (rxn00804_c0), EC 1.4.1.9
   H2O + NAD + L-Leucine <=> NADH + NH3 + H+ + 4MOP  (cytosol)
   Genes: P9515_RS02035

5. L-Valine:NAD+ oxidoreductase(deaminating) (rxn01045_c0), EC 1.4.1.-, 1.4.1.23, 1.4.1.9
   H2O + NAD + L-Valine <=> NADH + NH3 + H+ + 3-Methyl-2-oxobutanoate  (cytosol)
   Genes: P9515_RS02035